Inositol phosphate metabolism in Kytococcus sedentarius (strain ATCC 14392 / DSM 20547 / CCM 314 / 541)
Subsystem of Path2Models BMID000000140788, a genome-scale metabolic model of Kytococcus sedentarius (strain ATCC 14392 / DSM 20547 / CCM 314 / 541). It holds 6 reactions and 8 genes.
The model assigns no subsystems; reactions are grouped by the KEGG pathway of their KEGG reaction, so a group may be only a fragment of its pathway. Arrows are two-way because the pipeline did not curate directions.

1. D-glyceraldehyde-3-phosphate aldose-ketose-isomerase (MNXR5115_i), EC 5.3.1.1
   glycerone phosphate ⇌ D-glyceraldehyde 3-phosphate  (intracellular)
   Genes: Ksed_13130 or MetaCyc_GI4L_1308_MONOMER

2. 1D-myo-inositol-3-phosphate lyase (isomerizing) (MNXR60386_i), EC 5.5.1.4
   beta-D-glucose 6-phosphate(2-) ⇌ 1D-myo-inositol 3-phosphate(2-)  (intracellular)
   Genes: Ksed_26610 or MetaCyc_GI4L_2649_MONOMER

3. 1D-myo-Inositol 3-phosphate phosphohydrolase (MNXR3546_i), EC 3.1.3.25
   H2O + 1D-myo-inositol 3-phosphate(2-) ⇌ myo-inositol + phosphate  (intracellular)
   Genes: Ksed_15810 or MetaCyc_GI4L_1443_MONOMER or MetaCyc_GI4L_1574_MONOMER

4. 1D-myo-Inositol 4-phosphate phosphohydrolase (MNXR3547_i), EC 3.1.3.25
   H2O + 1D-myo-inositol 4-phosphate(2-) ⇌ myo-inositol + phosphate  (intracellular)
   Genes: Ksed_15810

5. 1D-myo-Inositol 1-phosphate phosphohydrolase (MNXR3542_i), EC 3.1.3.25
   H2O + 1D-myo-inositol 1-phosphate(2-) ⇌ myo-inositol + phosphate  (intracellular)
   Genes: Ksed_15810 or MetaCyc_GI4L_1443_MONOMER or MetaCyc_GI4L_1574_MONOMER

6. CDP-diacylglycerol:myo-inositol 3-phosphatidyltransferase (MNXR8432_i), EC 2.7.8.11
   H(+) + CMP + a 1-phosphatidyl-1D-myo-inositol ⇌ myo-inositol + a CDP-diacylglycerol  (intracellular)
   Genes: MetaCyc_GI4L_1533_MONOMER